# Phosphotransferase system (PTS) - Arthrobacter sp. TES
KEGG pathway artt02060
Organism: Arthrobacter sp. TES (Prokaryotes > Bacteria > Actinomycetota > Arthrobacter)
Derived from the reference map by orthology, which does not show that the pathway is active here.
Only part of this genome's gene assignments is listed here.
Class: Environmental Information Processing > Membrane transport

Genes:
IG195_13740: PTS sugar transporter subunit IIA [K02768; EC 2.7.1.202]
IG195_06485: PTS sugar transporter subunit IIA [K02770; EC 2.7.1.202]
ptsP (IG195_09505): phosphoenolpyruvate-protein phosphotransferase (PTS system enzyme I) [K08483; EC 2.7.3.9]
